374_genome (pavan-kumar-s/community_modelling): starch degradation III
Organism: an organism or community that the file does not name
9 reactions and 4 genes.

- Ribose 1-phosphate <-> ribose-5-phosphate in the cytosol. D-Ribose 1,5-phosphomutase (EC 5.4.2.2, 2.7.5.1), encoded by NODE_4_154844_153360. MetaNetX MNXR106810.
- alpha-D-Hexose 1-phosphate <-> alpha-D-Hexose 6-phosphate in the cytosol. alpha-D-Hexose 1-phosphate 1,6-phosphomutase (EC 5.4.2.2, 2.7.5.1), encoded by NODE_4_154844_153360. KEGG R03319; MetaNetX MNXR108091.
- Phosphate + Starch -> Glucose-1-phosphate + Amylose in the cytosol. 1,4-alpha-D-Glucan:orthophosphate alpha-D-glucosyltransferase (EC 2.4.1.1), encoded by NODE_1_932503_934854 or NODE_1_18666_16471.
- Glucose-1-phosphate <-> D-glucose-6-phosphate in the cytosol. alpha-D-Glucose 1-phosphate 1,6-phosphomutase (EC 5.4.2.2, 2.7.5.1), encoded by NODE_4_154844_153360. KEGG R08639; MetaNetX MNXR102548.
- Phosphate + branching glycogen <-> Glucose-1-phosphate + glycogen(n-1)branch in the cytosol. glycogen phosphorylase (EC 2.4.1.1), encoded by NODE_1_932503_934854 or NODE_1_18666_16471.
- Glucose-1-phosphate <-> beta-D-Glucose 6-phosphate in the cytosol. alpha-D-glucose 1,6-phosphomutase (EC 5.4.2.2, 2.7.5.1), encoded by NODE_4_154844_153360.
- H2O + Cyclomaltodextrin <-> Maltodextrin in the cytosol. Cyclomaltodextrin dextrin-hydrolase (decyclizing) (EC 3.2.1.54, 3.2.1.12, 3.2.1.13), encoded by NODE_1_940233_941708. KEGG R03122, R06160; MetaNetX MNXR107962.
- Ribose 1-phosphate <-> alpha-D-Ribose 5-phosphate in the cytosol. D-Ribose 1,5-phosphomutase (EC 5.4.2.2, 2.7.5.1), encoded by NODE_4_154844_153360.
- Phosphate + Dextrin -> Glucose-1-phosphate + Amylose in the cytosol. R06185 (EC 2.4.1.1), encoded by NODE_1_932503_934854 or NODE_1_18666_16471.

Genes: NODE_4_154844_153360, NODE_1_932503_934854, NODE_1_18666_16471, NODE_1_940233_941708